# Microbial metabolism in diverse environments - Sphingobium sp. AntQ-1 (part 2 of 3)
KEGG pathway spag01120
Organism: Sphingobium sp. AntQ-1 (Prokaryotes > Bacteria > Alphaproteobacteria > Sphingobium)
Genes are placed on KEGG's reference pathway by orthology. The organism may not use every step.
Only part of this genome's gene assignments is listed here.

Further reactions:
* 2-Oxoglutarate <=> L-Glutamate. L-Glutamate + NADP+ + H2O <=> 2-Oxoglutarate + Ammonia + NADPH + H+ (R00248, EC 1.4.1.13). Catalysed by glutamate synthase (NADPH) large chain: gltB (sphantq_01627); glutamate synthase (NADPH) small chain: gltD (sphantq_01626).
* Delta1-Piperideine-2-carboxylate <=> L-Pipecolate. L-Pipecolate + NADP+ <=> Delta1-Piperideine-2-carboxylate + NADPH + H+ (R02203, EC 1.5.1.21). Catalysed by delta1-piperideine-2-carboxylate reductase: dpkA (sphantq_02874).
* Glycine <=> L-Serine. 5,10-Methylenetetrahydrofolate + Glycine + H2O <=> Tetrahydrofolate + L-Serine (R00945, EC 2.1.2.1). Catalysed by glycine hydroxymethyltransferase: glyA2 (sphantq_00248).
* Hydroxypyruvate <=> D-Glycerate. D-Glycerate + NAD+ <=> Hydroxypyruvate + NADH + H+ (R01388, EC 1.1.1.81). Catalysed by glyoxylate/hydroxypyruvate reductase: ghrA (sphantq_03976).
* 2-Phospho-D-glycerate <=> Phosphoenolpyruvate. 2-Phospho-D-glycerate <=> Phosphoenolpyruvate + H2O (R00658, EC 4.2.1.11). Catalysed by enolase 1/2/3: eno (sphantq_00305).
* 2-(1,2-Epoxy-1,2-dihydrophenyl)acetyl-CoA <=> 2-Oxepin-2(3H)-ylideneacetyl-CoA (R09837, EC 5.3.3.18). Catalysed by 2-(1,2-epoxy-1,2-dihydrophenyl)acetyl-CoA isomerase: crt_2 (sphantq_03268).
* 3-Oxo-5,6-dehydrosuberyl-CoA <=> 5-Carboxy-2-pentenoyl-CoA. 3-Oxo-5,6-dehydrosuberyl-CoA + CoA <=> 5-Carboxy-2-pentenoyl-CoA + Acetyl-CoA (R09839, EC 2.3.1.223). Catalysed by 2-(1,2-epoxy-1,2-dihydrophenyl)acetyl-CoA isomerase: crt_2.
* 5-Carboxy-2-pentenoyl-CoA <=> (3S)-3-Hydroxyadipyl-CoA. 5-Carboxy-2-pentenoyl-CoA + H2O <=> (3S)-3-Hydroxyadipyl-CoA (R06942, EC 4.2.1.17). Catalysed by enoyl-CoA hydratase: echA8_2; 3-hydroxyacyl-CoA dehydrogenase / enoyl-CoA hydratase / 3-hydroxybutyryl-CoA epimerase: fadJ_1, fadJ_2.
* (3S)-3-Hydroxyadipyl-CoA <=> 3-Oxoadipyl-CoA. (3S)-3-Hydroxyadipyl-CoA + NAD+ <=> 3-Oxoadipyl-CoA + NADH + H+ (R06941, EC 1.1.1.157, 1.1.1.35). Catalysed by 3-hydroxybutyryl-CoA dehydrogenase: hbd (sphantq_01927), paaH (sphantq_03295); 3-hydroxyacyl-CoA dehydrogenase / enoyl-CoA hydratase / 3-hydroxybutyryl-CoA epimerase: fadJ_1, fadJ_2.
* 3-Oxoadipyl-CoA <=> Succinyl-CoA. Succinyl-CoA + Acetyl-CoA <=> CoA + 3-Oxoadipyl-CoA (R00829, EC 2.3.1.16, 2.3.1.174). Catalysed by acetyl-CoA acyltransferase: fadA_3; 3-oxoadipyl-CoA thiolase: pcaF (sphantq_03336).
* Benzoate <=> (1R,6S)-1,6-Dihydroxycyclohexa-2,4-diene-1-carboxylate. Benzoate + NADH + H+ + Oxygen <=> (1R,6S)-1,6-Dihydroxycyclohexa-2,4-diene-1-carboxylate + NAD+ (R05621, EC 1.14.12.10). Catalysed by benzoate/toluate 1,2-dioxygenase subunit alpha: cbdA_1 (sphantq_03329); benzoate/toluate 1,2-dioxygenase subunit beta: cbdB (sphantq_03330).
* Toluate <=> cis-1,2-Dihydroxy-4-methylcyclohexa-3,5-diene-1-carboxylate. Toluate + Oxygen + NADH + H+ <=> cis-1,2-Dihydroxy-4-methylcyclohexa-3,5-diene-1-carboxylate + NAD+ (R05290, EC 1.14.12.-). Catalysed by benzoate/toluate 1,2-dioxygenase subunit alpha: cbdA_1; benzoate/toluate 1,2-dioxygenase subunit beta: cbdB.
* o-Toluate <=> 1,2-Dihydroxy-6-methylcyclohexa-3,5-dienecarboxylate. o-Toluate + Oxygen + NADH + H+ <=> 1,2-Dihydroxy-6-methylcyclohexa-3,5-dienecarboxylate + NAD+ (R05428, EC 1.14.12.-). Catalysed by benzoate/toluate 1,2-dioxygenase subunit alpha: cbdA_1; benzoate/toluate 1,2-dioxygenase subunit beta: cbdB.
* m-Methylbenzoate <=> 1,6-Dihydroxy-5-methylcyclohexa-2,4-dienecarboxylate. m-Methylbenzoate + NADH + Oxygen + H+ <=> 1,6-Dihydroxy-5-methylcyclohexa-2,4-dienecarboxylate + NAD+ (R05665, EC 1.14.12.-). Catalysed by benzoate/toluate 1,2-dioxygenase subunit alpha: cbdA_1; benzoate/toluate 1,2-dioxygenase subunit beta: cbdB.
* Acetate <=> Acetyl-CoA. ATP + Acetate + CoA <=> AMP + Diphosphate + Acetyl-CoA (R00235, EC 6.2.1.1). Catalysed by acetyl-CoA synthetase: acsA (sphantq_01645).
* 10-Formyltetrahydrofolate <=> 5,10-Methenyltetrahydrofolate. 5,10-Methenyltetrahydrofolate + H2O <=> 10-Formyltetrahydrofolate + H+ (R01655, EC 3.5.4.9). Catalysed by methylenetetrahydrofolate dehydrogenase (NADP+) / methenyltetrahydrofolate cyclohydrolase: folD_1 (sphantq_01336), folD_2 (sphantq_03757).
* 5,10-Methenyltetrahydrofolate <=> 5,10-Methylenetetrahydrofolate. 5,10-Methylenetetrahydrofolate + NADP+ <=> 5,10-Methenyltetrahydrofolate + NADPH (R01220, EC 1.5.1.5). Catalysed by methylenetetrahydrofolate dehydrogenase (NADP+) / methenyltetrahydrofolate cyclohydrolase: folD_1, folD_2.
* (2R)-3-Sulfolactate <=> 3-Sulfopyruvate. (2R)-3-Sulfolactate + NAD+ <=> 3-Sulfopyruvate + NADH + H+ (R07136, EC 1.1.1.37). Catalysed by malate dehydrogenase: mdh.
* 2-Hydroxy-5-carboxymethylmuconate semialdehyde <=> 5-Carboxymethyl-2-hydroxymuconate. 2-Hydroxy-5-carboxymethylmuconate semialdehyde + NAD+ + H2O <=> 5-Carboxymethyl-2-hydroxymuconate + NADH + H+ (R04418, EC 1.1.1.312). Catalysed by 2-hydroxy-4-carboxymuconate semialdehyde hemiacetal dehydrogenase: ligC_1 (sphantq_03929), ligC_3 (sphantq_04499).
* 3-Oxopropanoate <=> Acetyl-CoA. 3-Oxopropanoate + CoA + NAD+ <=> Acetyl-CoA + CO2 + NADH + H+ (R00705, EC 1.2.1.18, 1.2.1.27). Catalysed by malonate-semialdehyde dehydrogenase (acetylating) / methylmalonate-semialdehyde dehydrogenase: bauC (sphantq_04118).
* 3-Oxopropanoate <=> Acetyl-CoA. 3-Oxopropanoate + CoA + NADP+ <=> Acetyl-CoA + CO2 + NADPH + H+ (R00706, EC 1.2.1.18). Catalysed by malonate-semialdehyde dehydrogenase (acetylating) / methylmalonate-semialdehyde dehydrogenase: bauC.
* D-Fructose 6-phosphate <=> D-Fructose 1,6-bisphosphate. ATP + D-Fructose 6-phosphate <=> ADP + D-Fructose 1,6-bisphosphate (R00756, EC 2.7.1.11). Catalysed by 6-phosphofructokinase 2: pfkB (sphantq_00481).
* Oxaloacetate <=> Phosphoenolpyruvate. ATP + Oxaloacetate <=> ADP + Phosphoenolpyruvate + CO2 (R00341, EC 4.1.1.49). Catalysed by phosphoenolpyruvate carboxykinase (ATP): pckA_1 (sphantq_00628), pckA_2 (sphantq_02738).
* 3-(Methylthio)propanoyl-CoA <=> 3-(Methylthio)acryloyl-CoA. 3-(Methylthio)propanoyl-CoA + Acceptor <=> 3-(Methylthio)acryloyl-CoA + Reduced acceptor (R11130, EC 1.3.99.41). Catalysed by 3-(methylsulfanyl)propanoyl-CoA dehydrogenase: dmdC_1 (sphantq_01191), dmdC_2 (sphantq_03790).
* 4-Isopropylbenzaldehyde <=> p-Cumate. 4-Isopropylbenzaldehyde + NAD+ + H2O <=> p-Cumate + NADH + H+ (R05235, EC 1.2.1.29). Catalysed by p-cumic aldehyde dehydrogenase: styD_1 (sphantq_03250).
* Phthalate <=> cis-4,5-Dihydroxycyclohexa-1(6),2-diene-1,2-dicarboxylate. Phthalate + Oxygen + NADH + H+ <=> cis-4,5-Dihydroxycyclohexa-1(6),2-diene-1,2-dicarboxylate + NAD+ (R03630, EC 1.14.12.7). Catalysed by phthalate 4,5-dioxygenase: pht3_1 (sphantq_03244), pht3_2 (sphantq_04492).
* cis-4,5-Dihydroxycyclohexa-1(6),2-diene-1,2-dicarboxylate <=> 4,5-Dihydroxyphthalate. cis-4,5-Dihydroxycyclohexa-1(6),2-diene-1,2-dicarboxylate + NAD+ <=> 4,5-Dihydroxyphthalate + NADH + H+ (R05275, EC 1.3.1.64). Catalysed by phthalate 4,5-cis-dihydrodiol dehydrogenase: pht4 (sphantq_04491).
* (Z)-But-2-ene-1,2,3-tricarboxylate <=> (2S,3R)-3-Hydroxybutane-1,2,3-tricarboxylate. (2S,3R)-3-Hydroxybutane-1,2,3-tricarboxylate <=> (Z)-But-2-ene-1,2,3-tricarboxylate + H2O (R04425, EC 4.2.1.99). Catalysed by aconitate hydratase 2 / 2-methylisocitrate dehydratase: acnB; aconitate hydratase A / 2-methylisocitrate dehydratase: acnA.
* Acetaldehyde <=> Acetate. Acetaldehyde + NAD+ + H2O <=> Acetate + NADH + H+ (R00710, EC 1.2.1.3). Catalysed by aldehyde dehydrogenase (NAD+): betB (sphantq_03240), puuC (sphantq_03963), geoB (sphantq_04024).
* Acetate <=> Acetyl-CoA. ATP + Acetate + CoA <=> ADP + Acetyl-CoA + Orthophosphate (R00229, EC 6.2.1.13). Catalysed by acetate---CoA ligase (ADP-forming): FCS1_1 (sphantq_03984), FCS1_2 (sphantq_04481).
* Acetaldehyde <=> Acetate. Acetaldehyde + NADP+ + H2O <=> Acetate + NADPH + H+ (R00711, EC 1.2.1.-). Catalysed by aldehyde dehydrogenase: adh_2 (sphantq_02132), aldB (sphantq_04193).
* Glycolate <=> Glyoxylate. Glycolate + NADP+ <=> Glyoxylate + NADPH + H+ (R00465, EC 1.1.1.79). Catalysed by glyoxylate/hydroxypyruvate reductase: ghrA.
* Succinate <=> Succinyl-CoA. Succinyl-CoA + Acetate <=> Acetyl-CoA + Succinate (R10343, EC 2.8.3.18). Catalysed by succinyl-CoA:acetate CoA-transferase: sphantq_00543.
* (S)-Malate <=> Glyoxylate. (S)-Malate + CoA <=> Acetyl-CoA + H2O + Glyoxylate (R00472, EC 2.3.3.9). Catalysed by malate synthase: glcB (sphantq_00223).
* Pyruvate <=> Phosphoenolpyruvate. ATP + Pyruvate <=> ADP + Phosphoenolpyruvate (R00200, EC 2.7.1.40). Catalysed by pyruvate kinase: ttuE (sphantq_01210).
* Phosphoenolpyruvate <=> Enolpyruvoyl-2-diphospho-5'-guanosine. Phosphoenolpyruvate + GTP <=> Enolpyruvoyl-2-diphospho-5'-guanosine + Diphosphate (R12646, EC 2.7.7.105). Catalysed by 2-phospho-L-lactate/phosphoenolpyruvate guanylyltransferase: fbiD.
* Enolpyruvoyl-2-diphospho-5'-guanosine + 7,8-Didemethyl-8-hydroxy-5-deazariboflavin <=> Dehydro coenzyme F420-0. Enolpyruvoyl-2-diphospho-5'-guanosine + 7,8-Didemethyl-8-hydroxy-5-deazariboflavin <=> GMP + Dehydro coenzyme F420-0 (R12648, EC 2.7.8.28). Catalysed by LPPG:FO 2-phospho-L-lactate transferase: fbiA.
* Pyruvate <=> Acetyl-CoA. Pyruvate + CoA + NAD+ <=> Acetyl-CoA + CO2 + NADH + H+ (R00209, EC 1.2.1.104). Catalysed by pyruvate dehydrogenase E1 component subunit alpha: acoA (sphantq_00303); pyruvate dehydrogenase E1 component subunit beta: dxs_1 (sphantq_00302); dihydrolipoyl dehydrogenase: lpd3 (sphantq_02647), lpd (sphantq_03640); pyruvate dehydrogenase E2 component (dihydrolipoyllysine-residue acetyltransferase): pdhC (sphantq_03642).
* (S)-3-Hydroxybutanoyl-CoA <=> Acetoacetyl-CoA. (S)-3-Hydroxybutanoyl-CoA + NADP+ <=> Acetoacetyl-CoA + NADPH + H+ (R01976, EC 1.1.1.157). Catalysed by 3-hydroxybutyryl-CoA dehydrogenase: hbd, paaH.
* 4-Methylcatechol <=> 3-Methyl-cis,cis-hexadienedioate. 4-Methylcatechol + Oxygen <=> 3-Methyl-cis,cis-hexadienedioate (R05299, EC 1.13.11.1). Catalysed by catechol 1,2-dioxygenase: catA2.
* 3-Methyl-cis,cis-hexadienedioate <=> 3-Methylmuconolactone (R09229, EC 5.5.1.1). Catalysed by muconate cycloisomerase: catB.
* Adipyl-CoA <=> 5-Carboxy-2-pentenoyl-CoA. Adipyl-CoA + FAD <=> 5-Carboxy-2-pentenoyl-CoA + FADH2 (R06943, EC 1.3.99.-). Catalysed by acyl-CoA dehydrogenase: mmgC_1 (sphantq_03237).
* L-Glutamate <=> L-Glutamine. 2 L-Glutamate + NADP+ <=> L-Glutamine + 2-Oxoglutarate + NADPH + H+ (R00114, EC 1.4.1.13). Catalysed by glutamate synthase (NADPH) large chain: gltB; glutamate synthase (NADPH) small chain: gltD.
* L-Glutamate <=> 2-Oxoglutarate. L-Glutamate + NAD+ + H2O <=> 2-Oxoglutarate + Ammonia + NADH + H+ (R00243, EC 1.4.1.2). Catalysed by glutamate dehydrogenase: gdhB (sphantq_01159).
* 2-Oxoglutarate <=> Succinyl-CoA. 2-Oxoglutarate + CoA + NAD+ <=> Succinyl-CoA + CO2 + NADH + H+ (R08549, EC 1.2.1.105). Catalysed by 2-oxoglutarate dehydrogenase E1 component: sucA (sphantq_02645); dihydrolipoyl dehydrogenase: lpd3, lpd; 2-oxoglutarate dehydrogenase E2 component (dihydrolipoamide succinyltransferase): sucB (sphantq_02646).
* L-Glutamate <=> L-Glutamyl-tRNA(Glu). tRNA(Glu) + L-Glutamate + ATP <=> L-Glutamyl-tRNA(Glu) + Diphosphate + AMP (R05578, EC 6.1.1.17). Catalysed by glutamyl-tRNA synthetase: gltX_2 (sphantq_01905), gltX_3 (sphantq_03465).
* 5-Aminolevulinate <=> Porphobilinogen. 2 5-Aminolevulinate <=> Porphobilinogen + 2 H2O (R00036, EC 4.2.1.24). Catalysed by porphobilinogen synthase: hemB (sphantq_03053).
* Porphobilinogen <=> Hydroxymethylbilane. 4 Porphobilinogen + H2O <=> Hydroxymethylbilane + 4 Ammonia (R00084, EC 2.5.1.61). Catalysed by hydroxymethylbilane synthase: hemC (sphantq_01898).
* Uroporphyrinogen III <=> Precorrin 2. 2 S-Adenosyl-L-methionine + Uroporphyrinogen III <=> 2 S-Adenosyl-L-homocysteine + Precorrin 2 (R03194, EC 2.1.1.107). Catalysed by uroporphyrin-III C-methyltransferase / precorrin-2 dehydrogenase / sirohydrochlorin ferrochelatase: cysG_2 (sphantq_01301); uroporphyrin-III C-methyltransferase: sumT (sphantq_00762), cysG_1 (sphantq_01288).
* Precorrin 2 <=> Sirohydrochlorin. Precorrin 2 + NAD+ <=> Sirohydrochlorin + NADH + H+ (R03947, EC 1.3.1.76). Catalysed by uroporphyrin-III C-methyltransferase / precorrin-2 dehydrogenase / sirohydrochlorin ferrochelatase: cysG_2.
* 3-Phospho-D-glycerate <=> 3-Phosphonooxypyruvate. 3-Phospho-D-glycerate + NAD+ <=> 3-Phosphonooxypyruvate + NADH + H+ (R01513, EC 1.1.1.95). Catalysed by D-3-phosphoglycerate dehydrogenase / 2-oxoglutarate reductase: serA (sphantq_01461).
* D-Fructose 6-phosphate <=> D-Erythrose 4-phosphate. D-Fructose 6-phosphate + Orthophosphate <=> Acetyl phosphate + D-Erythrose 4-phosphate + H2O (R00761, EC 4.1.2.22). Catalysed by xylulose-5-phosphate/fructose-6-phosphate phosphoketolase: xpkA (sphantq_04210).
* D-Ribose 5-phosphate <=> 5-Phospho-alpha-D-ribose 1-diphosphate. ATP + D-Ribose 5-phosphate <=> AMP + 5-Phospho-alpha-D-ribose 1-diphosphate (R01049, EC 2.7.6.1). Catalysed by ribose-phosphate pyrophosphokinase: prs (sphantq_01907).
* D-Lysine <=> 6-Amino-2-oxohexanoate. D-Lysine + 2-Oxo acid <=> 6-Amino-2-oxohexanoate + D-Amino acid (R02851, EC 2.6.1.21). Catalysed by D-alanine transaminase: dat (sphantq_02523).
* L-Serine <=> O-Acetyl-L-serine. L-Serine + Acetyl-CoA <=> O-Acetyl-L-serine + CoA (R00586, EC 2.3.1.30). Catalysed by serine O-acetyltransferase: dapH_1 (sphantq_01103), cysE (sphantq_03000).
* Hydrogen sulfide + O-Acetyl-L-serine <=> Acetate + L-Cysteine. O-Acetyl-L-serine + Hydrogen sulfide <=> L-Cysteine + Acetate (R00897, EC 2.5.1.47). Catalysed by cysteine synthase: cysK_1 (sphantq_01069), cysK_2 (sphantq_01180).
* L-Serine <=> 5,10-Methylenetetrahydromethanopterin. L-Serine + 5,6,7,8-Tetrahydromethanopterin <=> 5,10-Methylenetetrahydromethanopterin + Glycine + H2O (R09099, EC 2.1.2.1). Catalysed by glycine hydroxymethyltransferase: glyA2.
* 2-Phospho-D-glycerate <=> 3-Phospho-D-glycerate (R01518, EC 5.4.2.11). Catalysed by 2,3-bisphosphoglycerate-dependent phosphoglycerate mutase: gpmA_3 (sphantq_03103); 2,3-bisphosphoglycerate-dependent phosphoglycerate mutase: gpmA_2 (sphantq_02470).
* alpha-D-Glucose 6-phosphate <=> beta-D-Fructose 6-phosphate (R02740, EC 5.3.1.9). Catalysed by glucose-6-phosphate isomerase: pgi.
* Toluate <=> cis-1,2-Dihydroxy-4-methylcyclohexa-3,5-diene-1-carboxylate. Toluate + Oxygen + NADPH + H+ <=> cis-1,2-Dihydroxy-4-methylcyclohexa-3,5-diene-1-carboxylate + NADP+ (R05291, EC 1.14.12.-). Catalysed by benzoate/toluate 1,2-dioxygenase subunit alpha: cbdA_1; benzoate/toluate 1,2-dioxygenase subunit beta: cbdB.
* Homogentisate <=> 4-Maleylacetoacetate. Homogentisate + Oxygen <=> 4-Maleylacetoacetate (R02519, EC 1.13.11.5). Catalysed by homogentisate 1,2-dioxygenase: hmgA (sphantq_02153).
* 4-Maleylacetoacetate <=> 4-Fumarylacetoacetate (R03181, EC 5.2.1.2). Catalysed by maleylacetoacetate isomerase: nagL (sphantq_02151).
* Benzene-1,2,4-triol <=> 2-Maleylacetate. Benzene-1,2,4-triol + Oxygen <=> 2-Maleylacetate (R03891, EC 1.13.11.37). Catalysed by hydroxyquinol 1,2-dioxygenase: chqB (sphantq_04435).
* Benzene-1,2,4-triol <=> 3-Hydroxy-cis,cis-muconate. Benzene-1,2,4-triol + Oxygen <=> 3-Hydroxy-cis,cis-muconate (R04061, EC 1.13.11.37). Catalysed by hydroxyquinol 1,2-dioxygenase: chqB.
* 2,5-Dihydroxybenzoate <=> Maleylpyruvate. 2,5-Dihydroxybenzoate + Oxygen <=> Maleylpyruvate (R02656, EC 1.13.11.4). Catalysed by gentisate 1,2-dioxygenase: sdgD (sphantq_04776).
* Phenol <=> Catechol. Phenol + Oxygen + NADPH + H+ <=> Catechol + NADP+ + H2O (R00815, EC 1.14.13.7). Catalysed by phenol 2-monooxygenase (NADPH): mobA_2 (sphantq_03315).
* 3,4-Dihydroxybenzoate <=> 4-Carboxy-2-hydroxymuconate semialdehyde. 3,4-Dihydroxybenzoate + Oxygen <=> 4-Carboxy-2-hydroxymuconate semialdehyde (R01632, EC 1.13.11.8). Catalysed by protocatechuate 4,5-dioxygenase, alpha chain: ligA_2 (sphantq_03931), ligA_3 (sphantq_04497); protocatechuate 4,5-dioxygenase, beta chain: ligB_1 (sphantq_03930), ligB_2 (sphantq_04498).
* Formate <=> CO2. Formate + NAD+ <=> H+ + CO2 + NADH (R00519, EC 1.17.1.9). Catalysed by formate dehydrogenase iron-sulfur subunit: hndC (sphantq_01284); formate dehydrogenase subunit gamma: nuoE (sphantq_01285).
* 4-Hydroxybenzoate <=> 3,4-Dihydroxybenzoate. 4-Hydroxybenzoate + Oxygen + NADPH + H+ <=> 3,4-Dihydroxybenzoate + NADP+ + H2O (R01298, EC 1.14.13.2). Catalysed by p-hydroxybenzoate 3-monooxygenase: pobA (sphantq_03919).
* Benzoate <=> (1R,6S)-1,6-Dihydroxycyclohexa-2,4-diene-1-carboxylate. Benzoate + NADPH + H+ + Oxygen <=> (1R,6S)-1,6-Dihydroxycyclohexa-2,4-diene-1-carboxylate + NADP+ (R05622, EC 1.14.12.10). Catalysed by benzoate/toluate 1,2-dioxygenase subunit alpha: cbdA_1; benzoate/toluate 1,2-dioxygenase subunit beta: cbdB.
* 2,3-Dihydroxytoluene <=> 2-Hydroxy-6-keto-2,4-heptadienoate. 2,3-Dihydroxytoluene + Oxygen <=> 2-Hydroxy-6-keto-2,4-heptadienoate (R04089, EC 1.13.11.2). Catalysed by catechol 2,3-dioxygenase: xylE_2.
* Methylamine <=> Formaldehyde. Methylamine + H2O + 2 Amicyanin <=> Formaldehyde + Ammonia + 2 Reduced amicyanin + 2 H+ (R00606, EC 1.4.9.1). Catalysed by methylamine dehydrogenase light chain: mauA (sphantq_01415); methylamine dehydrogenase heavy chain: mauB (sphantq_01412).
* S-(Hydroxymethyl)glutathione <=> S-Formylglutathione. S-(Hydroxymethyl)glutathione + NAD+ <=> S-Formylglutathione + NADH + H+ (R06983, EC 1.1.1.284). Catalysed by S-(hydroxymethyl)glutathione dehydrogenase / alcohol dehydrogenase: flhA_2 (sphantq_03991).
* S-Formylglutathione <=> Formate. S-Formylglutathione + H2O <=> Formate + Glutathione (R00527, EC 3.1.2.12). Catalysed by S-formylglutathione hydrolase: fghA (sphantq_03992).
* 3-Cresol <=> 2,3-Dihydroxytoluene. 3-Cresol + Oxygen + NADPH + H+ <=> 2,3-Dihydroxytoluene + NADP+ + H2O (R03566, EC 1.14.13.7). Catalysed by phenol 2-monooxygenase (NADPH): mobA_2.
* L-Aspartate 4-semialdehyde <=> (2S,4S)-4-Hydroxy-2,3,4,5-tetrahydrodipicolinate. L-Aspartate 4-semialdehyde + Pyruvate <=> (2S,4S)-4-Hydroxy-2,3,4,5-tetrahydrodipicolinate + H2O (R10147, EC 4.3.3.7). Catalysed by 4-hydroxy-tetrahydrodipicolinate synthase: dapA (sphantq_02301).
* Ectoine <=> 5-Hydroxyectoine. Ectoine + 2-Oxoglutarate + Oxygen <=> 5-Hydroxyectoine + Succinate + CO2 (R08050, EC 1.14.11.55). Catalysed by ectoine hydroxylase: ectD (sphantq_04067).
* 2-Hydroxy-5-carboxymethylmuconate semialdehyde <=> 5-Carboxymethyl-2-hydroxymuconate. 2-Hydroxy-5-carboxymethylmuconate semialdehyde + NADP+ + H2O <=> 5-Carboxymethyl-2-hydroxymuconate + NADPH + H+ (R04419, EC 1.1.1.312). Catalysed by 2-hydroxy-4-carboxymuconate semialdehyde hemiacetal dehydrogenase: ligC_1, ligC_3.
* 3-Hydroxypimeloyl-CoA <=> 3-Oxopimeloyl-CoA. 3-Hydroxypimeloyl-CoA + NAD+ <=> 3-Oxopimeloyl-CoA + NADH + H+ (R05305, EC 1.1.1.35). Catalysed by 3-hydroxyacyl-CoA dehydrogenase / enoyl-CoA hydratase / 3-hydroxybutyryl-CoA epimerase: fadJ_1, fadJ_2.
* 3-Oxopimeloyl-CoA <=> Glutaryl-CoA. 3-Oxopimeloyl-CoA + CoA <=> Glutaryl-CoA + Acetyl-CoA (R05586, EC 2.3.1.16). Catalysed by acetyl-CoA acyltransferase: fadA_3.
* Xanthine <=> Urate. Xanthine + NAD+ + H2O <=> Urate + NADH + H+ (R02103, EC 1.17.1.4). Catalysed by xanthine dehydrogenase YagR molybdenum-binding subunit: paoC (sphantq_02139); xanthine dehydrogenase YagS FAD-binding subunit: paoB (sphantq_02140); xanthine dehydrogenase large subunit: hcrA (sphantq_04372); xanthine dehydrogenase YagT iron-sulfur-binding subunit: paoA (sphantq_02141).
* 5-Hydroxyisourate <=> 5-Hydroxy-2-oxo-4-ureido-2,5-dihydro-1H-imidazole-5-carboxylate. 5-Hydroxyisourate + H2O <=> 5-Hydroxy-2-oxo-4-ureido-2,5-dihydro-1H-imidazole-5-carboxylate (R06601, EC 3.5.2.17). Catalysed by 5-hydroxyisourate hydrolase: pucM (sphantq_04370).
* Urea <=> HCO3- + Ammonia. Urea + 2 H2O <=> HCO3- + 2 Ammonia (R13420, EC 3.5.1.5). Catalysed by urease subunit alpha: ureC1 (sphantq_02880); urease subunit beta: ureB (sphantq_02881); urease subunit gamma: ureA1 (sphantq_02882).
* Allantoate <=> (S)-Ureidoglycine. Allantoate + H2O <=> (S)-Ureidoglycine + Ammonia + CO2 (R02423, EC 3.5.3.9). Catalysed by allantoate deiminase: amaB (sphantq_04364).
* Urate <=> 5-Hydroxyisourate. Urate + NADH + H+ + Oxygen <=> 5-Hydroxyisourate + NAD+ + H2O (R09514, EC 1.14.13.113). Catalysed by FAD-dependent urate hydroxylase: hpyO (sphantq_04369).
* Acrylic acid <=> Acrylamide. Acrylic acid + Ammonia <=> Acrylamide + H2O (R05551, EC 3.5.1.4). Catalysed by amidase: gatA_2 (sphantq_01621).
* 3'-Phosphoadenylyl sulfate <=> Adenylyl sulfate. 3'-Phosphoadenylyl sulfate + H2O <=> Adenylyl sulfate + Orthophosphate (R00508, EC 3.1.3.7). Catalysed by 3'(2'), 5'-bisphosphate nucleotidase: cysQ_2 (sphantq_04120).
* O-Succinyl-L-homoserine + Hydrogen sulfide <=> L-Homocysteine + Succinate (R01288, EC 2.5.1.-). Catalysed by O-succinylhomoserine sulfhydrylase: metZ (sphantq_03690).
* 3-Oxoadipate <=> 2-Maleylacetate. 3-Oxoadipate + NAD+ <=> 2-Maleylacetate + NADH + H+ (R02988, EC 1.3.1.32). Catalysed by maleylacetate reductase: linF (sphantq_04436).
* 3-Oxoadipate <=> 2-Maleylacetate. 3-Oxoadipate + NADP+ <=> 2-Maleylacetate + NADPH + H+ (R02989, EC 1.3.1.32). Catalysed by maleylacetate reductase: linF.
* 3-Oxoadipate <=> 3-Oxoadipyl-CoA. Succinyl-CoA + 3-Oxoadipate <=> Succinate + 3-Oxoadipyl-CoA (R02990, EC 2.8.3.6). Catalysed by 3-oxoadipate CoA-transferase, alpha subunit: pcaI (sphantq_03300); 3-oxoadipate CoA-transferase, beta subunit: pcaJ (sphantq_03299).
* Thiosulfate <=> Sulfite. Thiosulfate + Cyanide ion <=> Sulfite + Thiocyanate (R01931, EC 2.8.1.1). Catalysed by thiosulfate/3-mercaptopyruvate sulfurtransferase: sseA (sphantq_01493).
* Parapyruvate <=> Pyruvate. Parapyruvate <=> 2 Pyruvate (R00008, EC 4.1.3.17). Catalysed by 4-hydroxy-4-methyl-2-oxoglutarate aldolase: ligK (sphantq_03935).
* D-Glucose 1-phosphate <=> UDP-glucose. UTP + D-Glucose 1-phosphate <=> Diphosphate + UDP-glucose (R00289, EC 2.7.7.9). Catalysed by UTP--glucose-1-phosphate uridylyltransferase: gtaB (sphantq_01876).
* UDP-glucose <=> UDP-glucuronate. UDP-glucose + H2O + 2 NAD+ <=> UDP-glucuronate + 2 NADH + 2 H+ (R00286, EC 1.1.1.22). Catalysed by UDPglucose 6-dehydrogenase: rkpK_1 (sphantq_02668), rkpK_2 (sphantq_03682).
* 4-Carboxy-4-hydroxy-2-oxoadipate <=> Pyruvate + Oxaloacetate. 4-Carboxy-4-hydroxy-2-oxoadipate <=> Oxaloacetate + Pyruvate (R00350, EC 4.1.3.17). Catalysed by 4-hydroxy-4-methyl-2-oxoglutarate aldolase: ligK.
* (R)-Lactate <=> Pyruvate. (R)-Lactate + NAD+ <=> Pyruvate + NADH + H+ (R00704, EC 1.1.1.28). Catalysed by D-lactate dehydrogenase: ldhA (sphantq_00486).
* Ethanol <=> Acetaldehyde. Ethanol + NADP+ <=> Acetaldehyde + NADPH + H+ (R00746, EC 1.1.1.2). Catalysed by alcohol dehydrogenase (NADP+): yahK (sphantq_03697).
* Ethanol <=> Acetaldehyde. Ethanol + NAD+ <=> Acetaldehyde + NADH + H+ (R00754, EC 1.1.1.1). Catalysed by alcohol dehydrogenase: adh_3 (sphantq_04485); S-(hydroxymethyl)glutathione dehydrogenase / alcohol dehydrogenase: flhA_2.
* D-Fructose 1-phosphate <=> Glycerone phosphate. D-Fructose 1-phosphate <=> Glycerone phosphate + D-Glyceraldehyde (R02568, EC 4.1.2.13). Catalysed by fructose-bisphosphate aldolase, class I: fda; fructose-bisphosphate aldolase, class I: fbaB.
* alpha-D-Glucose <=> beta-D-Glucose (R01602, EC 5.1.3.3). Catalysed by aldose 1-epimerase: mro (sphantq_01401), yphB (sphantq_03214).
* beta-D-Glucose <=> beta-D-Glucose 6-phosphate. ATP + beta-D-Glucose <=> ADP + beta-D-Glucose 6-phosphate (R01600, EC 2.7.1.2). Catalysed by glucokinase: glk (sphantq_03067).
* alpha-D-Glucose <=> alpha-D-Glucose 6-phosphate. ATP + alpha-D-Glucose <=> ADP + alpha-D-Glucose 6-phosphate (R01786, EC 2.7.1.2). Catalysed by glucokinase: glk.
* D-Glucose 1-phosphate <=> alpha-D-Glucose 6-phosphate (R00959, EC 5.4.2.2). Catalysed by phosphoglucomutase: pgm (sphantq_00131).
